Cardiolipin Biosynthesis CL(8:0/18:0/20:0/23:0) (SMP0239468)

Organism: Homo sapiens
Category: Metabolite Pathway / Metabolic

Description
Cardiolipin (CL) is an important component of the inner mitochondrial membrane where it constitutes about 20% of the total lipid composition. It is essential for the optimal function of numerous enzymes that are involved in mitochondrial energy metabolism (Wikipedia). Cardiolipin biosynthesis occurs mainly in the mitochondria, but there also exists an alternative synthesis route for CDP-diacylglycerol that takes place in the endoplasmic reticulum. This second route may supplement this pathway. All membrane-localized enzymes are coloured dark green in the image. First, dihydroxyacetone phosphate (or glycerone phosphate) from glycolysis is used by the cytosolic enzyme glycerol-3-phosphate dehydrogenase [NAD(+)] to synthesize sn-glycerol 3-phosphate. Second, the mitochondrial outer membrane enzyme glycerol-3-phosphate acyltransferase esterifies an acyl-group to the sn-1 position of sn-glycerol 3-phosphate to form 1-acyl-sn-glycerol 3-phosphate (lysophosphatidic acid or LPA). Third, the enzyme 1-acyl-sn-glycerol-3-phosphate acyltransferase converts LPA into phosphatidic acid (PA or 1,2-diacyl-sn-glycerol 3-phosphate) by esterifying an acyl-group to the sn-2 position of the glycerol backbone. PA is then transferred to the inner mitochondrial membrane to continue cardiolipin synthesis. Fourth, magnesium-dependent phosphatidate cytidylyltransferase catalyzes the conversion of PA into CDP-diacylglycerol. Fifth, CDP-diacylglycerol--glycerol-3-phosphate 3-phosphatidyltransferase synthesizes phosphatidylglycerophosphate (PGP). Sixth, phosphatidylglycerophosphatase and protein-tyrosine phosphatase dephosphorylates PGP to form phosphatidylglycerol (PG). Last, cardiolipin synthase catalyzes the synthesis of cardiolipin by transferring a phosphatidyl group from a second CDP-diacylglycerol to PG. It requires a divalent metal cation cofactor.

Reactions among these elements
1. Dihydroxyacetone phosphate + NADH => Glycerol 3-phosphate + NAD; catalyst: Glycerol-3-phosphate dehydrogenase [NAD(+)], cytoplasmic (GPD1)
2. Octanoyl-CoA + Glycerol 3-phosphate => Coenzyme A + LysoPA(8:0/0:0); catalyst: Glycerol-3-phosphate acyltransferase (GPAM)
3. LysoPA(8:0/0:0) + Stearoyl-CoA => Coenzyme A + PA(8:0/18:0); catalyst: 1-Acyl-sn-glycerol-3-phosphate acyltransferase epsilon

Proteins
Glycerol-3-phosphate dehydrogenase [NAD(+)], cytoplasmic (GPD1, P21695); 1-Acyl-sn-glycerol-3-phosphate acyltransferase epsilon (AGPAT5, Q9NUQ2); Phosphatidate cytidylyltransferase 2 (CDS2, O95674); CDP-diacylglycerol--glycerol-3-phosphate 3-phosphatidyltransferase, mitochondrial (PGS1, Q32NB8); Phosphatidylglycerophosphatase and protein-tyrosine phosphatase 1 (PTPMT1, Q8WUK0); Cardiolipin synthase (CRLS1, Q9UJA2); Glycerol-3-phosphate acyltransferase

Genes in the diagram
GPAM

Metabolites
Coenzyme A; Cytidine monophosphate; Cytidine triphosphate; Dihydroxyacetone phosphate; Glycerol 3-phosphate; Hydrogen Ion; LysoPA(8:0/0:0); NAD; NADH; Octanoyl-CoA; PA(8:0/18:0); PG(16:0/16:0); Phosphate; Pyrophosphate; Stearoyl-CoA; Water

References
PMID 16678169, PMID 21173190, PMID 22409430, PMID 16460752, PMID 24549054, PMID 7772607, PMID 14702039, PMID 17974005